AGORA2 Propionibacterium avidum 44067: Folate metabolism
Organism: Propionibacterium avidum 44067
30 reactions and 24 genes.
Reactions are grouped by the subsystem they have in other AGORA2 strains.

1. 4-amino-4-deoxychorismate synthase (ADCS), EC 2.6.1.85
   chorismate + L-glutamine → 4-amino-4-deoxychorismate + L-glutamate  (cytoplasm)
   Genes: 1170318.3.1995_21.peg or 1170318.3.233_21_22.peg or 1170318.3.233_21_22.peg

2. 4-aminobenzoate synthase (ADCL), EC 4.1.3.38
   4-amino-4-deoxychorismate → 4-Aminobenzoate + H+ + Pyruvate  (cytoplasm)
   Genes: 1170318.3.2263.peg

3. dihydropteroate synthase (DHPS), EC 2.5.1.15
   2-Amino-4-hydroxy-6-hydroxymethyl-7,8-dihydropteridine + 4-Aminobenzoate → Dihydropteroate + H2O  (cytoplasm)
   Genes: g.30858.CDS.1090

4. dihydrofolate synthase (DHFS), EC 6.3.2.12
   ATP + Dihydropteroate + L-glutamate → ADP + 7,8-Dihydrofolate + H+ + phosphate  (cytoplasm)
   Genes: 1170318.3.1391_11_19.peg

5. dihydrofolate reductase (DHFOR2), EC 1.5.1.3
   7,8-Dihydrofolate + NADP+ ⇌ Folate + NADPH  (cytoplasm)
   Genes: g.30858.CDS.848

6. Dihydrofolate Reductase (DHFR), EC 1.5.1.3
   7,8-Dihydrofolate + H+ + NADPH ⇌ NADP+ + 5,6,7,8-Tetrahydrofolate  (cytoplasm)
   Genes: 1170318.3.531_12.peg

7. Folylpolyglutamate Synthetase (FPGS), EC 6.3.2.17
   ATP + 4 L-glutamate + 5,6,7,8-Tetrahydrofolate → pentaglutamyl folate (THF) + ADP + 3 H2O + H+ + phosphate  (cytoplasm)
   Genes: 1170318.3.peg.1391

8. TetrahydrofolateL-glutamate gamma-ligase (ADP-forming) (FPGS_tm), EC 6.3.2.17
   ATP + L-glutamate + 5,6,7,8-Tetrahydrofolate → ADP + H+ + phosphate + Tetrahydrofolyl-[Glu](2)  (cytoplasm)
   Genes: 1170318.3.1391_11_19.peg

9. Formate-Tetrahydrofolate Ligase (FTHFL), EC 6.3.2.17
   ATP + Formate + 5,6,7,8-Tetrahydrofolate → 10-Formyltetrahydrofolate + ADP + phosphate  (cytoplasm)
   Genes: g.30858.CDS.2111

10. Folylpolyglutamate Synthetase (10Fthf) (FPGS7), EC 6.3.2.17
   10-Formyltetrahydrofolate + ATP + 4 L-glutamate → 10-formyltetrahydrofolate-[Glu](5) + ADP + 3 H2O + H+ + phosphate  (cytoplasm)
   Genes: g.30858.CDS.1732 and g.30858.CDS.1732

11. formyltetrahydrofolate deformylase (FTHFD), EC 3.5.1.10
   10-Formyltetrahydrofolate + H2O → Formate + H+ + 5,6,7,8-Tetrahydrofolate  (cytoplasm)
   Genes: g.30858.CDS.588

12. Glutamate formiminotransferase (EC 2.1.2.5) @ Glutamate formyltransferase (GLUFORT)
   5-Formiminotetrahydrofolate + L-glutamate ⇌ N-Formimidoyl-L-glutamate + H+ + 5,6,7,8-Tetrahydrofolate  (cytoplasm)
   Genes: g.30858.CDS.1151

13. Glycine Cleavage System (GLYCL), EC 2.1.2.10
   Glycine + NAD+ + 5,6,7,8-Tetrahydrofolate → CO2 + 5,10-Methylenetetrahydrofolate + NADH + Ammonium  (cytoplasm)
   Genes: g.30858.CDS.740

14. Methylenetetrahydrofolate Dehydrogenase (NADP) (MTHFD), EC 1.5.1.5
   5,10-Methylenetetrahydrofolate + NADP+ ⇌ 5,10-Methenyltetrahydrofolate + NADPH  (cytoplasm)
   Genes: g.30858.CDS.793 and g.30858.CDS.793

15. aminomethyltransferase (FOMETR)
   5-formyltetrahydrofolate(2-) + H+ ⇌ H2O + 5,10-Methenyltetrahydrofolate  (cytoplasm)
   Genes: g.30858.CDS.740

16. Methenyltetrahydrofolate Cyclohydrolase (MTHFC), EC 3.5.4.9
   H2O + 5,10-Methenyltetrahydrofolate ⇌ 10-Formyltetrahydrofolate + H+  (cytoplasm)
   Genes: g.30858.CDS.2111 or (g.30858.CDS.793 and g.30858.CDS.793)

17. dihydropteroate synthase (DHPS2), EC 2.5.1.15
   4-Aminobenzoate + 6-hydroxymethyl-dihydropterin pyrophosphate → Dihydropteroate + Diphosphate  (cytoplasm)
   Genes: 1170318.3.peg.1881

18. dihydropteroate synthase (FOLD3), EC 2.5.1.15
   2-Amino-4-hydroxy-6-hydroxymethyl-7,8-dihydropteridine diphosphate + 4-Aminobenzoate → Dihydropteroate + Diphosphate  (cytoplasm)
   Genes: 1170318.3.1881.peg

19. Meso-diaminopimelate D-dehydrogenase (DAPMDH), EC 1.4.1.16
   meso-2,6-Diaminoheptanedioate + H2O + NADP+ ⇌ H+ + L-2-Amino-6-oxopimelate + NADPH + Ammonium  (cytoplasm)
   Genes: 1170318.3.960.peg

20. Dihydroneopterin triphosphate pyrophosphatase (DNTPPA), EC 3.6.1.-
   7,8-dihydroneopterin 3-triphosphate(4-) + H2O → Dihydroneopterin monophosphate + H+ + Diphosphate  (cytoplasm)

21. Dihydroneopterin monophosphate dephosphorylase (DNMPPA), EC 3.6.1.-
   Dihydroneopterin monophosphate + H2O → Dihydroneopterin + phosphate  (cytoplasm)

22. dihydroneopterin aldolase (DHNPA), EC 4.1.2.25
   Dihydroneopterin → 2-Amino-4-hydroxy-6-hydroxymethyl-7,8-dihydropteridine + glycolaldehyde  (cytoplasm)
   Genes: 1170318.3.1880_7.peg

23. 2-amino-4-hydroxy-6-hydroxymethyldihydropteridine diphosphokinase (HPPK), EC 2.7.6.3
   2-Amino-4-hydroxy-6-hydroxymethyl-7,8-dihydropteridine + ATP → 2-Amino-4-hydroxy-6-hydroxymethyl-7,8-dihydropteridine diphosphate + AMP + H+  (cytoplasm)
   Genes: 1170318.3.1879.peg

24. dihydroneopterin aldolase (DHNPA2), EC 4.1.2.25
   Dihydroneopterin → 6-hydroxymethyl dihydropterin + glycolaldehyde  (cytoplasm)
   Genes: 1170318.3.peg.1880

25. 6-hydroxymethyl-dihydropterin pyrophosphokinase (HPPK2), EC 2.7.6.3
   6-hydroxymethyl dihydropterin + ATP → 6-hydroxymethyl-dihydropterin pyrophosphate + AMP + H+  (cytoplasm)
   Genes: 1170318.3.peg.1879

26. 5-Formethyltetrahydrofolate Cyclo-Ligase (FTHFCL), EC 6.3.3.2
   5-formyltetrahydrofolate(2-) + ATP → ADP + 5,10-Methenyltetrahydrofolate + phosphate  (cytoplasm)
   Genes: g.30858.CDS.1998 or g.30858.CDS.2277

27. GTP 7, 8-8, 9-Dihydrolase (r0120), EC 3.5.4.16
   GTP + H2O → Formamidopyrimidine nucleoside triphosphate  (cytoplasm)
   Genes: g.30858.CDS.1983

28. Formamidopyrimidine Nucleoside Triphosphate 7, 8-8, 9-Dihydrolase (r0775), EC 3.5.4.16
   Formamidopyrimidine nucleoside triphosphate + H2O → 2,5-Diaminopyrimidine nucleoside triphosphate + Formate + H+  (cytoplasm)
   Genes: g.30858.CDS.1983

29. GTP 7, 8-8, 9-Dihydrolase (r0777), EC 3.5.4.16
   2,5-Diaminopyrimidine nucleoside triphosphate → 2,5-Diamino-6-(5-triphosphoryl-3,4-trihydroxy-2-oxopentyl)- amino-4-oxopyrimidine  (cytoplasm)
   Genes: g.30858.CDS.1983

30. 2-Amino-4-Hydroxy-6- (Erythro-1, 2, 3-Trihydroxypropyl) Dihydropteridine Triphosphate 7, 8-8, 9-Dihydrolase (r0708), EC 3.5.4.16
   7,8-dihydroneopterin 3-triphosphate(4-) + H2O → 2,5-Diamino-6-(5-triphosphoryl-3,4-trihydroxy-2-oxopentyl)- amino-4-oxopyrimidine  (cytoplasm)
   Genes: g.30858.CDS.1983

Genes: 1170318.3.2263.peg, 1170318.3.1995_21.peg, 1170318.3.233_21_22.peg, 1170318.3.960.peg, g.30858.CDS.848, 1170318.3.531_12.peg, 1170318.3.1391_11_19.peg, 1170318.3.1880_7.peg, 1170318.3.peg.1880, g.30858.CDS.1090, 1170318.3.peg.1881, 1170318.3.1881.peg, g.30858.CDS.740, 1170318.3.peg.1391, g.30858.CDS.1732, g.30858.CDS.1998, g.30858.CDS.2277, g.30858.CDS.588, g.30858.CDS.2111, g.30858.CDS.1151, 1170318.3.1879.peg, 1170318.3.peg.1879, g.30858.CDS.793, g.30858.CDS.1983